FNEB6-bin-6_model_KBase_model (celawson87/reverseEcology), a genome-scale metabolic model of an organism or community that the file does not name: subsystems with one or two reactions
The model file names no subsystems; reactions are grouped by the subsystem or pathway that their identifiers have in BiGG, VMH, KEGG or MetaCyc, so a group may be only a fragment of its pathway.

- NADP + (S)-3-Hydroxybutyryl-CoA ⇌ NADPH + H+ + Acetoacetyl-CoA in the cytosol_0. (S)-3-Hydroxybutanoyl-CoA:NADP+ oxidoreductase (EC 1.1.1.157), encoded by ((FNEB6-bin-6.genome.CDS.5033)) or ((FNEB6-bin-6.genome.CDS.5033)).
Subsystem: Benzoate degradation

- UDP-apiose + Cosmetin ⇌ UDP + Apiin in the cytosol_0. UDP apiose apigenin 7 O beta D glucoside 2 O beta D apiofuranosyltransferase (EC 2.4.2.25), encoded by FNEB6-bin-6.genome.CDS.5140.
Subsystem: Flavone and flavonol biosynthesis

- H2O + NAD + trans-2-Methyl-5-isopropylhexa-2,5-dienal ⇌ NADH + 2 H+ + trans-2-Methyl-5-isopropylhexa-2,5-dienoic acid in the cytosol_0. trans-2-Methyl-5-isopropylhexa-2,5-dienal dehydrogenase (EC 1.2.1.-), encoded by FNEB6-bin-6.genome.CDS.6342.
- H2O + NAD + cis-2-Methyl-5-isopropylhexa-2,5-dienal ⇌ NADH + 2 H+ + cis-2-Methyl-5-isopropylhexa-2,5-dienoic acid in the cytosol_0. cis-2-Methyl-5-isopropylhexa-2,5-dienal dehydrogenase (EC 1.2.1.-), encoded by FNEB6-bin-6.genome.CDS.6342.
Subsystem: Limonene and pinene degradation

- H+ + 6-Oxohexanoate ⇌ H2O + Cyclohexan-1,2-dione in the cytosol_0. cyclohexane 1 2 dione acylhydrolase decyclizing (EC 3.7.1.11), encoded by FNEB6-bin-6.genome.CDS.4650.
- H2O + O2 + Cyclohexanamine ⇌ NH3 + H2O2 + Cyclohexanone in the cytosol_0. Cyclohexylamine:oxygen oxidoreductase (deaminating) (EC 1.4.3.12), encoded by FNEB6-bin-6.genome.CDS.5440.
Subsystem: Caprolactam degradation

- H2O + H+ + Guanosine ⇌ NH3 + Xanthosine in the cytosol_0. Guanosine aminohydrolase (EC 3.5.4.15), encoded by FNEB6-bin-6.genome.CDS.7902.
Subsystem: superpathway of purines degradation in plants

- Glycerol-3-phosphate + Ubiquinone-8 → Glycerone-phosphate + Ubiquinol-8 in the cytosol_0. sn glycerol 3 phosphate ubiquinone 8 oxidoreductase (EC 1.1.5.3, 1.1.99.5), encoded by FNEB6-bin-6.genome.CDS.4691.
- Glycerol-3-phosphate + 2-Demethylmenaquinone 8 → Glycerone-phosphate + 2-Demethylmenaquinol 8 in the cytosol_0. anaerobic glycerol 3 phosphate dehydrogenase (EC 1.1.5.3, 1.1.99.5), encoded by FNEB6-bin-6.genome.CDS.4691.
Subsystem: glycerol-3-phosphate to cytochrome bo oxidase electron transfer

- D-Arabinose5-phosphate ⇌ D-Ribulose5-phosphate in the cytosol_0. D arabinose 5 phosphate aldose ketose isomerase (EC 5.3.1.13), encoded by FNEB6-bin-6.genome.CDS.8025.
Subsystem: superpathway of (Kdo)2-lipid A biosynthesis

- H2O + PPi → 2 Phosphate + H+ in the cytosol_0. diphosphate phosphohydrolase (EC 3.6.1.1), encoded by FNEB6-bin-6.genome.CDS.4589.
Subsystem: (aminomethyl)phosphonate degradation

- CTP + Ciliatine ⇌ PPi + H+ + CMPciliatine in the cytosol_0. CTP:ethanolamine-phosphate cytidylyltransferase (EC 2.7.7.14), encoded by FNEB6-bin-6.genome.CDS.6292.
- H2O2 + Ciliatine ⇌ Phosphate + H+ + Aminoethanol in the cytosol_0. rxn02962 (EC 4.99.1.-), encoded by FNEB6-bin-6.genome.CDS.7403 or FNEB6-bin-6.genome.CDS.5838.
Subsystem: Phosphonate and phosphinate metabolism

- NAD + H+ + 2 Fe2+ ⇌ NADH + 2 fe3 in the cytosol_0. Fe2 NAD oxidoreductase (EC 1.16.1.7), encoded by FNEB6-bin-6.genome.CDS.5368.
Subsystem: iron reduction and absorption

- NADPH + O2 + H+ + Liquiritigenin ⇌ H2O + NADP + Licodione in the cytosol_0. liquiritigenin,NADPH:oxygen oxidoreductase (licodione-forming) (EC 1.14.13.87), encoded by FNEB6-bin-6.genome.CDS.5993.
Subsystem: echinatin biosynthesis

- NAD + 2-Deoxy-D-gluconate ⇌ NADH + H+ + 3-Dehydro-2-deoxy-D-gluconate in the cytosol_0. 2-deoxy-D-gluconate 3-dehydrogenase (EC 1.1.1.125), encoded by FNEB6-bin-6.genome.CDS.8026.
Subsystem: 2-deoxy-D-glucose 6-phosphate degradation

- H2O + NAD + beta-Alanopine ⇌ NADH + Pyruvate + H+ + beta-Alanine in the cytosol_0. N D 1 carboxyethyl beta alanine NAD oxidoreductase beta alanine forming (EC 1.5.1.26), encoded by FNEB6-bin-6.genome.CDS.4736 or FNEB6-bin-6.genome.CDS.4856 or FNEB6-bin-6.genome.CDS.5819 or FNEB6-bin-6.genome.CDS.7316 or FNEB6-bin-6.genome.CDS.8625.
Subsystem: pyruvate fermentation to opines

- UDP-N-acetyl-D-mannosamine + Undecaprenyl diphospho N-acetyl-glucosamine ⇌ UDP + N-Acetyl-beta-D-mannosaminyl-1,4-N-acetyl-D- glucosaminyldiphosphoundecaprenol in the cytosol_0. UDP N acetyl D mannosamine N acetyl beta D glucosaminyldiphosphoundecaprenol beta 1 4 N acetylmannosaminyltransferase (EC 2.4.1.187), encoded by FNEB6-bin-6.genome.CDS.6099.
Subsystem: poly(ribitol phosphate) wall teichoic acid biosynthesis I (B. subtilis)

- Glycerol [cytosol_0] ⇌ Glycerol [extracellular_0]. glycerol transport in/out via diffusion reversible, encoded by FNEB6-bin-6.genome.CDS.4694.
Subsystem: glycerol degradation I

- ATP + Dephospho-CoA ⇌ Adenine + 2'-(5''-triphosphoribosyl)-3'-dephospho-CoA in the cytosol_0. ATP 3 dephospho CoA 5 triphosphoribosyltransferase (EC 2.4.2.52, 2.7.8.25), encoded by FNEB6-bin-6.genome.CDS.8679 or FNEB6-bin-6.genome.CDS.5766.
Subsystem: citrate lyase activation

- Glycerol-3-phosphate + strcoa → CoA + 1-octadecanoyl-sn-glycerol 3-phosphate in the cytosol_0. acyl CoA sn glycerol 3 phosphate 1 O acyltransferase (EC 2.3.1.15), encoded by FNEB6-bin-6.genome.CDS.7053.
Subsystem: superpathway of phospholipid biosynthesis I (bacteria)

- L-Arginine + Glyceraldehyde3-phosphate ⇌ Phosphate + H+ + L-N2-(2-Carboxyethyl)arginine in the cytosol_0. rxn03762 (EC 2.5.1.66), encoded by FNEB6-bin-6.genome.CDS.5642.
Subsystem: Clavulanic acid biosynthesis

- NADP + 3-Hydroxybutanoyl-CoA ⇌ NADPH + 2 H+ + Acetoacetyl-CoA in the cytosol_0. (S)-3-Hydroxybutanoyl-CoA:NADP+ oxidoreductase (EC 1.1.1.157, 1.1.1.36), encoded by FNEB6-bin-6.genome.CDS.5033.
Subsystem: acetyl-CoA fermentation to butanoate II

- 2 GSH + 15(S)-HPETE ⇌ H2O + Oxidized glutathione + 15(S)-HETE in the cytosol_0. Glutathione: 15-HPETE oxidoreductase (EC 1.11.1.9), encoded by FNEB6-bin-6.genome.CDS.7851 or FNEB6-bin-6.genome.CDS.7850.
- 2 GSH + 5(S)-HPETE ⇌ H2O + Oxidized glutathione + 5-HETE in the cytosol_0. Glutathione: 5-HPETE oxidoreductase (EC 1.11.1.9), encoded by FNEB6-bin-6.genome.CDS.7851 or FNEB6-bin-6.genome.CDS.7850.
Subsystem: Arachidonic acid metabolism

- CMP + 2 H+ + Plasmenylethanolamine ⇌ CDPethanolamine + 1-Alkenyl-2-acylglycerol in the cytosol_0. rxn07261 (EC 2.7.8.1), encoded by FNEB6-bin-6.genome.CDS.4890.
- CDPethanolamine + 1-Alkyl-2-acylglycerol ⇌ CMP + 2 H+ + 1-Alkyl-2-acylglycerophosphoethanolamine in the cytosol_0. CDPethanolamine 1 alkyl 2 acylglycerol ethanolaminephosphotransferase (EC 2.7.8.1), encoded by FNEB6-bin-6.genome.CDS.4890.
Subsystem: Ether lipid metabolism

- UDP-galactose + Undecaprenylphosphate ⇌ UMP + alpha-D-Galactosyl-diphosphoundecaprenol in the cytosol_0. UDP galactose:undecaprenyl-phosphate galactose phosphotransferase (EC 2.7.8.6), encoded by FNEB6-bin-6.genome.CDS.4930.
Subsystem: succinoglycan biosynthesis

- S-Adenosyl-L-methionine + 16-Methoxy-2,3-dihydro-3-hydroxytabersonine ⇌ S-Adenosyl-homocysteine + H+ + Deacetoxyvindoline in the cytosol_0. S Adenosyl L methionine 16 methoxy 2 3 dihydro 3 hydroxytabersonine N methyltransferase (EC 2.1.1.99), encoded by FNEB6-bin-6.genome.CDS.5765.
Subsystem: Indole alkaloid biosynthesis

- 2 H+ + 2 O2- → O2 + H2O2 in the cytosol_0. Superoxide:superoxide oxidoreductase (EC 1.15.1.1), encoded by FNEB6-bin-6.genome.CDS.6044 or FNEB6-bin-6.genome.CDS.7639 or FNEB6-bin-6.genome.CDS.8482.
Subsystem: superoxide radicals degradation

- H2O + GTP → Formate + H+ + 7,8-Dihydroneopterin 3'-triphosphate in the cytosol_0. GTP 7,8-8,9-dihydrolase (EC 3.5.4.16), encoded by FNEB6-bin-6.genome.CDS.6900.
Subsystem: superpathway of chorismate metabolism

- L-Malate + Ubiquinone-8 → Oxaloacetate + Ubiquinol-8 in the cytosol_0. FAD dependent malate dehydrogenase (EC 1.1.5.4, 1.1.99.16), encoded by FNEB6-bin-6.genome.CDS.6314.
Subsystem: TCA cycle VII (acetate-producers)

- 2-Oxoglutarate + dTDP-4-amino-4,6-dideoxy-D-glucose ⇌ L-Glutamate + dTDP-4-oxo-6-deoxy-D-glucose in the cytosol_0. dTDP-4-amino-4,6-dideoxy-D-glucose:2-oxoglutarate aminotransferase (EC 2.6.1.33), encoded by FNEB6-bin-6.genome.CDS.6576.
Subsystem: Polyketide sugar unit biosynthesis

- NADH + O2 + 2 H+ + SALC → H2O + NAD + CO2 + Catechol in the cytosol_0. salicylate NADH oxygen oxidoreductase 1 hydroxylating decarboxylating (EC 1.14.13.1), encoded by FNEB6-bin-6.genome.CDS.6345.
Subsystem: Dioxin degradation

- ACTN ⇌ (S)-Acetoin in the cytosol_0. Acetoin racemase (EC 5.1.2.4), encoded by FNEB6-bin-6.genome.CDS.7029.
- ATP + CoA + Acetoacetate → PPi + AMP + H+ + Acetoacetyl-CoA in the cytosol_0. Acetoacetate:CoA ligase (AMP-forming) (EC 6.2.1.16), encoded by FNEB6-bin-6.genome.CDS.6352 or FNEB6-bin-6.genome.CDS.6889.
Subsystem: Butanoate metabolism

- Isopentenyldiphosphate + Farnesyldiphosphate → PPi + H+ + trans,trans,cis-Geranylgeranyl diphosphate in the cytosol_0. Farnesyl diphosphate Isopentenyl diphosphate farnesyl cistransferase (EC 2.5.1.-), encoded by FNEB6-bin-6.genome.CDS.6487.
Subsystem: rubber biosynthesis

- ADP-L-glycero-D-manno-heptose + heptosyl-kdo2-lipidA ⇌ ADP + heptosyl-heptosyl-kdo2-lipidA in the cytosol_0. heptosyltransferase II (LPS core synthesis) (EC 2.-.-.-), encoded by FNEB6-bin-6.genome.CDS.4588 or FNEB6-bin-6.genome.CDS.5151.
Subsystem: Lipid A-core biosynthesis (E. coli K-12)

- DMAPP + Leachianone G ⇌ PPi + H+ + Sophoraflavanone G in the cytosol_0. dimethylallyl-diphosphate:leachianone-G 2''-dimethylallyltransferase (EC 2.5.1.71), encoded by FNEB6-bin-6.genome.CDS.5089.
- DMAPP + Naringenin ⇌ PPi + H+ + Flavaprenin in the cytosol_0. dimethylallyl-diphosphate:naringenin 8-dimethylallyltransferase (EC 2.5.1.70), encoded by FNEB6-bin-6.genome.CDS.7854 or FNEB6-bin-6.genome.CDS.6353.
Subsystem: sophoraflavanone G biosynthesis

- NAD + 6-Phospho-D-gluconate ⇌ NADH + CO2 + D-Ribulose5-phosphate in the cytosol_0. rxn11040 (EC 1.1.1.343, 1.1.1.44), encoded by FNEB6-bin-6.genome.CDS.7438.
Subsystem: heterolactic fermentation

- CTP + N-Methylethanolamine phosphate ⇌ PPi + CDP-N-methylethanolamine in the cytosol_0. CTP:N-methylethanolamine-phosphate cytidylyltransferase (EC 2.7.7.57), encoded by FNEB6-bin-6.genome.CDS.8257.
Subsystem: superpathway of phospholipid biosynthesis II (plants)

- ADP [cytosol_0] + Phosphate [cytosol_0] + 4 H+ [extracellular_0] ⇌ H2O [cytosol_0] + ATP [cytosol_0] + 3 H+ [cytosol_0]. F1 ATPase (EC 3.6.3.14, 7.1.2.2), encoded by (FNEB6-bin-6.genome.CDS.6072) and (FNEB6-bin-6.genome.CDS.6074) and (FNEB6-bin-6.genome.CDS.6073) and (FNEB6-bin-6.genome.CDS.5128) and (FNEB6-bin-6.genome.CDS.5127).
Subsystem: ATP biosynthesis

- S-Adenosyl-L-methionine + UroporphyrinogenIII ⇌ S-Adenosyl-homocysteine + H+ + Precorrin 1 in the cytosol_0. S-adenosyl-L-methionine:uroporphyrinogen-III C-methyltransferase (EC 2.1.1.107), encoded by FNEB6-bin-6.genome.CDS.5838 or FNEB6-bin-6.genome.CDS.7391.
- S-Adenosyl-L-methionine + Precorrin 1 ⇌ S-Adenosyl-homocysteine + Precorrin 2 in the cytosol_0. S-adenosyl-L-methionine:precorrin-1 C-methyltransferase (EC 2.1.1.107), encoded by FNEB6-bin-6.genome.CDS.5838 or FNEB6-bin-6.genome.CDS.7391.
Subsystem: adenosylcobalamin biosynthesis II (aerobic)

- L-Alanine ⇌ D-Alanine in the cytosol_0. alanine racemase (EC 5.1.1.1), encoded by FNEB6-bin-6.genome.CDS.6414.
Subsystem: D-Alanine metabolism

- H2O + Penam ⇌ H+ + Penicilloic acid in the cytosol_0. Penicillin hydrolase (EC 3.5.2.6), encoded by FNEB6-bin-6.genome.CDS.8851 or FNEB6-bin-6.genome.CDS.5191 or FNEB6-bin-6.genome.CDS.4834.
Subsystem: Penicillin and cephalosporin biosynthesis

- D-Lactate + Ubiquinone-8 → Pyruvate + Ubiquinol-8 in the cytosol_0. D-lactate dehydrogenase (EC 1.1.-.-, 1.1.2.4, 1.1.5.-), encoded by FNEB6-bin-6.genome.CDS.5864.
Subsystem: superpathway of methylglyoxal degradation

- H2O + 3-Ketolactose ⇌ beta-D-Glucose + 3-Keto-beta-D-galactose in the cytosol_0. 3-Ketolactose galactohydrolase (EC 3.2.1.23), encoded by FNEB6-bin-6.genome.CDS.8100 or FNEB6-bin-6.genome.CDS.4843 or FNEB6-bin-6.genome.CDS.8556 or FNEB6-bin-6.genome.CDS.8539.
Subsystem: lactose degradation II

- NAD + (Hydroxymethylphenyl)succinyl-CoA ⇌ NADH + H+ + Benzoylsuccinyl-CoA in the cytosol_0. (3S)-3-Hydroxyacyl-CoA:NAD+ oxidoreductase (EC 1.1.1.35), encoded by FNEB6-bin-6.genome.CDS.6387.
Subsystem: Toluene degradation

- 3-phosphoadenylylsulfate + trdrd → Adenosine 3-5-bisphosphate + H+ + Sulfite + trdox in the cytosol_0. adenosine 3 5 bisphosphate sulfite oxidized thioredoxin oxidoreductase 3 phosphoadenosine 5 phosphosulfate forming (EC 1.8.4.8), encoded by (FNEB6-bin-6.genome.CDS.5835) and (FNEB6-bin-6.genome.CDS.5835).
- 3 H2O + 3 NADP + H2S ⇌ 3 NADPH + 3 H+ + Sulfite in the cytosol_0. hydrogen-sulfide:NADP+ oxidoreductase (EC 1.8.1.2, 1.8.2.2), encoded by (FNEB6-bin-6.genome.CDS.5840) and (FNEB6-bin-6.genome.CDS.5839).
Subsystem: Sulfur metabolism

- UDP-N-acetylglucosamine + Undecaprenylphosphate ⇌ UMP + Undecaprenyl diphospho N-acetyl-glucosamine in the cytosol_0. UDP N acetyl D glucosamine undecaprenyl phosphate N acetyl D glucosamine phosphotransferase (EC 2.7.8.33), encoded by FNEB6-bin-6.genome.CDS.6095 or FNEB6-bin-6.genome.CDS.6911.
Subsystem: enterobacterial common antigen biosynthesis

- Succinate + Ubiquinone-8 ⇌ Fumarate + Ubiquinol-8 in the cytosol_0. fumarate reductase complex ie FRD involved in anaerobic respiration repressed in aerobic respiration (EC 1.3.5.1, 1.3.99.1), encoded by ((FNEB6-bin-6.genome.CDS.7154)) or ((FNEB6-bin-6.genome.CDS.7154) and (FNEB6-bin-6.genome.CDS.7153)).
Subsystem: aerobic respiration I (cytochrome c)

- H2O + ATP + Selenide ⇌ Phosphate + AMP + 2 H+ + Selenophosphate in the cytosol_0. ATP:selenide, water phosphotransferase (EC 2.7.9.3), encoded by FNEB6-bin-6.genome.CDS.6562.
Subsystem: Selenocompound metabolism

- NADH + H+ + Chloral hydrate ⇌ H2O + NAD + Trichloroethanol in the cytosol_0. Trichloroethanol:NAD+ oxidoreductase (EC 1.1.1.1), encoded by FNEB6-bin-6.genome.CDS.6754 or FNEB6-bin-6.genome.CDS.5260 or FNEB6-bin-6.genome.CDS.8536 or FNEB6-bin-6.genome.CDS.7951 or FNEB6-bin-6.genome.CDS.7645 or FNEB6-bin-6.genome.CDS.8779.
Subsystem: Metabolism of xenobiotics by cytochrome P450

- NADH + H+ + (2E)-Hexenoyl-CoA → NAD + Hexanoyl-CoA in the cytosol_0. trans 2 hexenoyl CoA reductase NAD (EC 1.3.1.44), encoded by FNEB6-bin-6.genome.CDS.6390.
Subsystem: pyruvate fermentation to hexanol (engineered)

- ATP + DMAPP ⇌ PPi + H+ + Isopentenyl-ATP in the cytosol_0. 2-Isopentenyl-diphosphate:ATP delta2-isopentenyltransferase (EC 2.5.1.-, 2.5.1.112), encoded by FNEB6-bin-6.genome.CDS.6221.
- ADP + DMAPP ⇌ PPi + H+ + Isopentenyl-ADP in the cytosol_0. 2-Isopentenyl-diphosphate:ADP delta2-isopentenyltransferase (EC 2.5.1.-, 2.5.1.112), encoded by FNEB6-bin-6.genome.CDS.6221.
Subsystem: Zeatin biosynthesis

- ATP + CoA + ocdca → PPi + AMP + H+ + strcoa in the cytosol_0. acyl coenzyme A ligase (EC 6.2.1.3), encoded by FNEB6-bin-6.genome.CDS.6889 or FNEB6-bin-6.genome.CDS.6352.
- ATP + CoA + Myristic acid → PPi + AMP + H+ + Myristoyl-CoA in the cytosol_0. acyl coenzyme A ligase (EC 6.2.1.3), encoded by FNEB6-bin-6.genome.CDS.6352 or FNEB6-bin-6.genome.CDS.6889.
Subsystem: long-chain fatty acid activation

- NADPH + H+ + N2-Acetyl-L-aminoadipyl-delta-phosphate → NADP + Phosphate + N2-Acetyl-L-aminoadipate semialdehyde in the cytosol_0. rxn04658 (EC 1.2.1.-), encoded by FNEB6-bin-6.genome.CDS.6342.
Subsystem: L-lysine biosynthesis V

- Farnesyldiphosphate ⇌ PPi + H+ + alpha-Farnesene in the cytosol_0. 2E 6E farnesyl diphosphate lyase 3E 6E alpha farnesene forming (EC 4.2.3.46), encoded by FNEB6-bin-6.genome.CDS.6561.
Subsystem: Sesquiterpenoid and triterpenoid biosynthesis

- Fumarate + FADH2 → FAD + Succinate + H+ in the cytosol_0. Succinate:(acceptor) oxidoreductase (EC 1.3.99.1), encoded by (FNEB6-bin-6.genome.CDS.7154) and (FNEB6-bin-6.genome.CDS.7153).
Subsystem: Carbon fixation pathways in prokaryotes

- NAD + CoA + 2-Oxoglutarate ⇌ NADH + CO2 + Succinyl-CoA in the cytosol_0. 2 Oxoglutarate dehydrogenase complex (EC 1.2.1.M9, 1.2.4.2, 1.8.1.4), encoded by ((FNEB6-bin-6.genome.CDS.6829)) or ((FNEB6-bin-6.genome.CDS.5608)) or ((FNEB6-bin-6.genome.CDS.6828)).
Subsystem: superpathway of cytosolic glycolysis (plants), pyruvate dehydrogenase and TCA cycle

- H2O + Acrylamide → NH3 + Acrylate in the cytosol_0. AMID5 (EC 3.5.1.4), encoded by FNEB6-bin-6.genome.CDS.5584.
Subsystem: Styrene degradation

- S-Dihydroorotate + Ubiquinone-8 → Orotate + Ubiquinol-8 in the cytosol_0. S dihydroorotate quinone oxidoreductase (EC 1.3.3.1, 1.3.5.2), encoded by FNEB6-bin-6.genome.CDS.5910.
Subsystem: superpathway of histidine, purine, and pyrimidine biosynthesis

- ATP + Sedoheptulose7-phosphate ⇌ ADP + H+ + Sedoheptulose 1,7-bisphosphate in the cytosol_0. ATP:Sedoheptulose 7-phosphate 1-phosphotransferase (EC 2.7.1.11), encoded by ((FNEB6-bin-6.genome.CDS.6641 or FNEB6-bin-6.genome.CDS.7615)) or ((FNEB6-bin-6.genome.CDS.6309)).
Subsystem: sedoheptulose bisphosphate bypass

- H2O + GM1 ⇌ Galactose + GM2 in the cytosol_0. D Galactosyl N acetyl D galactosaminyl N acetylneuraminyl D galactosyl D glucosylceramide galactohydrolase (EC 3.2.1.23), encoded by FNEB6-bin-6.genome.CDS.8539 or FNEB6-bin-6.genome.CDS.8100 or FNEB6-bin-6.genome.CDS.4843 or FNEB6-bin-6.genome.CDS.8556.
Subsystem: Glycosphingolipid biosynthesis - ganglio series

- HCN + Mercaptopyruvate ⇌ Pyruvate + H+ + Thiocyanate in the cytosol_0. 3-mercaptopyruvate:cyanide sulfurtransferase (EC 2.8.1.2), encoded by FNEB6-bin-6.genome.CDS.7046.
Subsystem: L-cysteine degradation III

- ATP + Formate + GAR → ADP + Phosphate + H+ + N-Formyl-GAR in the cytosol_0. glycinamide ribonucleotide transformylase (EC 2.1.2.-), encoded by FNEB6-bin-6.genome.CDS.8715.
Subsystem: superpathway of purine nucleotides de novo biosynthesis II

- NADP + D-glucose-6-phosphate ⇌ NADPH + H+ + 6-phospho-D-glucono-1-5-lactone in the cytosol_0. D glucose 6 phosphate NADP 1 oxidoreductase (EC 1.1.1.363, 1.1.1.49), encoded by FNEB6-bin-6.genome.CDS.7439.
Subsystem: pentose phosphate pathway (oxidative branch) I

- D-Glucose + D-Fructose ⇌ Gluconolactone + Sorbitol in the cytosol_0. D-Glucose:D-fructose oxidoreductase (EC 1.1.99.28), encoded by FNEB6-bin-6.genome.CDS.8115 or FNEB6-bin-6.genome.CDS.6723.
Subsystem: sorbitol biosynthesis II

- 3 S-Adenosyl-L-methionine ⇌ 4 H+ + 3 5-Methylthioadenosine + Nicotianamine in the cytosol_0. S adenosyl L methionine S adenosyl L methionine 3 amino 3 carboxypropyltransferase (EC 2.5.1.43), encoded by FNEB6-bin-6.genome.CDS.4832.
Subsystem: 2'-deoxymugineic acid phytosiderophore biosynthesis